One subsystem of Path2Models BMID000000141882, a genome-scale metabolic model of Bacteroides salanitronis (strain DSM 18170 / JCM 13567 / BL78): 17 reactions and 12 genes.
The model assigns no subsystems; reactions are grouped by the KEGG pathway of their KEGG reaction, so a group may be only a fragment of its pathway. Arrows are two-way because the pipeline did not curate directions.

reaction | equation | compartment | EC | gene rule | PMID
ATP:pyridoxal 5'-phosphotransferase | H(+) + pyridoxamine 5'-phosphate(1-) + ADP <-> ATP + pyridoxaminium(1+) | intracellular | 2.7.1.35 | Bacsa_0724 | -
pyridoxamine-5'-phosphate phosphohydrolase | H2O + pyridoxamine 5'-phosphate(1-) <-> pyridoxaminium(1+) + phosphate | intracellular | 3.1.3.74 | Bacsa_0724 | -
ATP:pyridoxine 5'-phosphotransferase | H(+) + pyridoxine 5'-phosphate(2-) + ADP <-> ATP + pyridoxine | intracellular | 2.7.1.-, 2.7.1.35 | Bacsa_0724 | -
pyridoxine-5'-phosphate phosphohydrolase | H2O + pyridoxine 5'-phosphate(2-) <-> pyridoxine + phosphate | intracellular | 3.1.3.74 | Bacsa_0724 | -
Pyridoxine:NADP+ 4-oxidoreductase | H(+) + pyridoxal + NADPH <-> pyridoxine + NADP(+) | intracellular | 1.1.1.65 | MetaCyc_GHA0_1333_MONOMER | -
R07406 | 2 H(+) + (2S)-2-amino-3-oxo-4-(phosphonatooxy)butanoate <-> 3-ammonio-2-oxopropyl phosphate(1-) + CO(2) | intracellular | 1.1.1.262 | - | -
pyridoxine 5'-phosphate synthase | H(+) + 2 H2O + pyridoxine 5'-phosphate(2-) + phosphate <-> 3-ammonio-2-oxopropyl phosphate(1-) + 1-deoxy-D-xylulose 5-phosphate(2-) | intracellular | 2.6.99.2 | - | -
Pyridoxine 5-phosphate:oxygen oxidoreductase | dioxygen + pyridoxine 5'-phosphate(2-) <-> pyridoxal 5'-phosphate + hydrogen peroxide | intracellular | 1.4.3.5 | MetaCyc_GHA0_661_MONOMER | -
Pyridoxal 5-phosphate synthase | H(+) + pyridoxal 5'-phosphate + 3 H2O + L-glutamate + phosphate <-> D-ribulose 5-phosphate(2-) + L-glutamine zwitterion + D-glyceraldehyde 3-phosphate | intracellular | 4.3.3.6 | Bacsa_2093 or Bacsa_2092 | -
ATP:pyridoxal 5'-phosphotransferase | H(+) + pyridoxal 5'-phosphate + ADP <-> ATP + pyridoxal | intracellular | 2.7.1.35 | Bacsa_0724 | -
pyridoxal-5'-phosphate phosphohydrolase | pyridoxal + phosphate <-> pyridoxal 5'-phosphate + H2O | intracellular | 3.1.3.74 | Bacsa_0724 | -
Pyridoxamine-5'-phosphate:oxygen oxidoreductase (deaminating) | H2O + pyridoxamine 5'-phosphate(1-) + dioxygen <-> NH4(+) + pyridoxal 5'-phosphate + hydrogen peroxide | intracellular | 1.4.3.5 | MetaCyc_GHA0_661_MONOMER | -
O-Phospho-4-hydroxy-L-threonine phospho-lyase (adding water) | H2O + 4-(phosphonooxy)-L-threonine <-> 4-hydroxy-L-threonine + phosphate | intracellular | 4.2.3.1 | Bacsa_1378 | -
NAD-dependent threonine 4-phosphate dehydrogenase | 2 H(+) + NADH(2-) + (2S)-2-amino-3-oxo-4-(phosphonatooxy)butanoate <-> 4-(phosphonooxy)-L-threonine + NAD(+) | intracellular | 1.1.1.262 | Bacsa_0803 or MetaCyc_GHA0_910_MONOMER | -
4-phospho-D-erythronate:NAD+ 2-oxidoreductase | H(+) + NADH(2-) + (R)-3-hydroxy-2-oxo-4-(phosphonatoooxy)butanoate <-> 4-O-phosphonato-D-erythronate(3-) + NAD(+) | intracellular | 1.1.1.290 | MetaCyc_GHA0_318_MONOMER | -
D-erythrose 4-phosphate:NAD+ oxidoreductase | H2O + D-erythrose 4-phosphate(2-) + NAD(+) <-> 2 H(+) + NADH(2-) + 4-O-phosphonato-D-erythronate(3-) | intracellular | 1.2.1.72 | MetaCyc_GHA0_1550_MONOMER | -
O-Phospho-4-hydroxy-L-threonine:2-oxoglutarate aminotransferase | 2-oxoglutarate + 4-(phosphonooxy)-L-threonine <-> (R)-3-hydroxy-2-oxo-4-(phosphonatoooxy)butanoate + L-glutamate | intracellular | 2.6.1.52 | Bacsa_0218 or MetaCyc_GHA0_317_MONOMER | -

Genes: Bacsa_2093, Bacsa_2092, Bacsa_0724, Bacsa_1378, Bacsa_0803, MetaCyc_GHA0_910_MONOMER, Bacsa_0218, MetaCyc_GHA0_317_MONOMER, MetaCyc_GHA0_661_MONOMER, MetaCyc_GHA0_318_MONOMER, MetaCyc_GHA0_1333_MONOMER, MetaCyc_GHA0_1550_MONOMER

Subsystem: Vitamin B6 metabolism